Reactions with no subsystem in Lentilactobacillus kefiri DSM 20587 = JCM 5818 (part 1 of 2)
Subsystem of Lactobacillus kefiri DSM 20587 = JCM 5818 (Tjmoutinho/Lactobacillus), a genome-scale metabolic model of Lentilactobacillus kefiri DSM 20587 = JCM 5818. It holds 238 reactions and 169 genes.

reaction | equation | compartment | EC | gene rule | PMID
N-Acyl-L-aspartate amidohydrolase | H2O + N-Acyl-L-aspartate ⇌ L-Aspartate + Carboxylic acid | cytosol | 3.5.1.15 | 1423764_._5_._peg_._1072 | -
aminopeptidase | H2O + gly-asp-L ⇌ Glycine + L-Aspartate | cytosol | 3.4.13.18 | 1423764_._5_._peg_._1796 | -
Gly-Phe aminopeptidase | H2O + Gly-Phe ⇌ Glycine + L-Phenylalanine | cytosol | 3.4.11.2 | 1423764_._5_._peg_._1796 | -
aminopeptidase | H2O + L-alanylglycine ⇌ Glycine + L-Alanine | cytosol | 3.4.13.18 | 1423764_._5_._peg_._1796 | -
Gly-Try aminopeptidase | H2O + Gly-Tyr ⇌ Glycine + L-Tyrosine | cytosol | 3.4.11.2 | 1423764_._5_._peg_._1796 | -
aminopeptidase | H2O + Gly-Gln ⇌ Glycine + L-Glutamine | cytosol | 3.4.13.18 | 1423764_._5_._peg_._1796 | -
Gly-Cys aminopeptidase | H2O + Gly-Cys ⇌ Glycine + L-Cysteine | cytosol | 3.4.11.2 | 1423764_._5_._peg_._1796 | -
methionyl aminopeptidase | H2O + gly-glu-L ⇌ L-Glutamate + Glycine | cytosol | - | 1423764_._5_._peg_._1796 | -
10-Formyltetrahydrofolate:L-glutamate ligase (ADP-forming) | ATP + L-Glutamate + 10-Formyltetrahydrofolate → ADP + Phosphate + H+ + 10-Formyl-THF-L-glutamate | cytosol | 6.3.2.12, 6.3.2.17 | 1423764_._5_._peg_._1693 and 1423764_._5_._peg_._1693 | -
methionyl aminopeptidase | H2O + ala-L-glu-L ⇌ L-Glutamate + L-Alanine | cytosol | - | 1423764_._5_._peg_._1796 | -
4-Hydroxy-L-glutamate:2-oxoglutarate aminotransferase | 2-Oxoglutarate + 4-Hydroxy-L-glutamate ⇌ L-Glutamate + 4-Hydroxy-2-oxoglutarate | cytosol | 2.6.1.23 | 1423764_._5_._peg_._316 | -
ATP:L-glutamate 1-phosphotransferase | ATP + L-Glutamate + H+ ⇌ ADP + L-Glutamyl 1-phosphate | cytosol | 2.7.2.13 | 1423764_._5_._peg_._9 | -
GramPositiveBiomass auto biomass | 41.2914 ATP + 0.00793966 NAD + 0.00793966 NADP + 0.00793966 CoA + 0.00793966 FAD + 0.00793966 Pyridoxal phosphate + 0.00793966 S-Adenosyl-L-methionine + 0.261005 L-Glutamate + 0.00793966 Heme + 0.00793966 Mn2+ + 0.409331 Glycine + 0.00793966 Zn2+ + 0.267561 L-Alanine + 0.0424026 GTP + 0.323695 L-Lysine + 0.148326 L-Aspartate + 0.00793966 GSH + 0.00793966 Sulfate + 0.193398 L-Arginine + 0.0261242 CTP + 0.261005 L-Glutamine + 0.216753 L-Serine + 0.00793966 TPP + 0.00793966 Cu2+ + 0.113498 L-Methionine + 0.0282247 UTP + 0.00793966 Ca2+ + 0.0544956 L-Tryptophan + 0.176189 L-Phenylalanine + 41.257 H+ + 0.11104 L-Tyrosine + 0.056954 L-Cysteine + 0.00793966 Tetrahydrofolate + 0.00793966 Cl- + 0.34746 L-Leucine + 0.0156793 dATP + 0.00793966 Putrescine + 0.0819482 L-Histidine + 0.161028 L-Proline + 0.148326 L-Asparagine + 0.00793966 Co2+ + 0.307716 L-Valine + 0.186842 L-Threonine + 0.00793966 Calomide + 0.00793966 10-Formyltetrahydrofolate + 0.00793966 K+ + 0.00793966 Riboflavin + 0.0111964 dGTP + 0.00793966 Mg + 0.00793966 Spermidine + 0.270429 L-Isoleucine + 0.00793966 5-Methyltetrahydrofolate + 0.0111964 dCTP + 0.0156793 TTP + 0.00793966 Siroheme + 0.00180606 Bactoprenyl diphosphate + 0.00793966 Fe2+ + 0.00793966 fe3 + 0.00180606 tcam + 0.00793966 ACP + 0.00793966 2-Demethylmenaquinone 8 + 0.00793966 Menaquinone 8 + 0.00858713 phosphatidylethanolamine dioctadecanoyl + 0.00858713 Phosphatidylglycerol dioctadecanoyl + 0.00793966 Ubiquinone-8 + 0.00180606 Peptidoglycan polymer (n subunits) + 0.00180606 glycerol teichoic acid (n=45), linked, unsubstituted + 0.00180606 glycerol teichoic acid (n=45), linked, D-ala substituted + 0.00180606 glycerol teichoic acid (n=45), linked, glucose substituted + 0.00858713 Diisoheptadecanoylphosphatidylethanolamine + 0.00858713 Dianteisoheptadecanoylphosphatidylethanolamine + 0.00858713 Diisoheptadecanoylphosphatidylglycerol + 0.00858713 Dianteisoheptadecanoylphosphatidylglycerol + 0.00180606 Stearoyllipoteichoic acid (n=24), linked, unsubstituted + 0.00180606 Isoheptadecanoyllipoteichoic acid (n=24), linked, unsubstituted + 0.00180606 Anteisoheptadecanoyllipoteichoic acid (n=24), linked, unsubstituted + 0.00180606 Stearoyllipoteichoic acid (n=24), linked, glucose substituted + 0.00180606 Isoheptadecanoyllipoteichoic acid (n=24), linked, glucose substituted + 0.00180606 Anteisoheptadecanoyllipoteichoic acid (n=24), linked, glucose substituted + 0.00180606 Stearoyllipoteichoic acid (n=24), linked, N-acetyl-D-glucosamine + 0.00180606 Isoheptadecanoyllipoteichoic acid (n=24), linked, N-acetyl-D-glucosamine + 0.00180606 Anteisoheptadecanoyllipoteichoic acid (n=24), linked, N-acetyl-D-glucosamine + 0.00180606 Stearoyllipoteichoic acid (n=24), linked, D-alanine substituted + 0.00180606 Isoheptadecanoyllipoteichoic acid (n=24), linked, D-alanine substituted + 0.00180606 Anteisoheptadecanoyllipoteichoic acid (n=24), linked, D-alanine substituted + 0.00858713 Stearoylcardiolipin (B. subtilis) + 0.00858713 Isoheptadecanoylcardiolipin (B. subtilis) + 0.00858713 Anteisoheptadecanoylcardiolipin (B. subtilis) + Protein biosynthesis + DNA replication + RNA transcription → 45.354 H2O + 41.257 ADP + 41.2491 Phosphate + 0.184898 PPi + 0.00793966 Dimethylbenzimidazole + 0.00793966 Cobinamide + Biomass + 0.00793966 apo-ACP + 0.00722423 Peptidoglycan polymer (n-1 subunits) | cytosol | - | - | -
Teichoic acid (glucose substituted) export | Prenol-45n teichoic acid-glucose substituted + Peptidoglycan polymer (n-1 subunits) ⇌ H+ + Undecaprenylphosphate + glycerol teichoic acid (n=45), linked, glucose substituted | cytosol | 3.6.3.40 | 1423764_._5_._peg_._1058 | -
Teichoic acid (unsubstituted) export | Prenol-45n teichoic acid + Peptidoglycan polymer (n-1 subunits) ⇌ H+ + Undecaprenylphosphate + glycerol teichoic acid (n=45), linked, unsubstituted | cytosol | 3.6.3.40 | 1423764_._5_._peg_._1058 | -
Teichoic acid (D-alanine substituted) export | Prenol-45n teichoic acid-alanine substituted + Peptidoglycan polymer (n-1 subunits) ⇌ H+ + Undecaprenylphosphate + glycerol teichoic acid (n=45), linked, D-ala substituted | cytosol | 3.6.3.40 | 1423764_._5_._peg_._1058 | -
Peptidoglycan subunit synthesis | Undecaprenyl-diphospho-N-acetylmuramoyl--N-acetylglucosamine-L-ala-D-glu-meso-2-6-diaminopimeloyl-D-ala-D-ala + Peptidoglycan polymer (n-1 subunits) ⇌ Bactoprenyl diphosphate + Peptidoglycan polymer (n subunits) | cytosol | - | 1423764_._5_._peg_._574 | -
methionyl aminopeptidase | H2O + ala-L-Thr-L ⇌ L-Alanine + L-Threonine | cytosol | - | 1423764_._5_._peg_._1796 | -
aminopeptidase | H2O + Ala-Gln ⇌ L-Alanine + L-Glutamine | cytosol | 3.4.13.18 | 1423764_._5_._peg_._1796 | -
aminopeptidase | H2O + ala-L-asp-L ⇌ L-Alanine + L-Aspartate | cytosol | 3.4.13.18 | 1423764_._5_._peg_._1796 | -
aminopeptidase | H2O + Ala-His ⇌ L-Alanine + L-Histidine | cytosol | 3.4.13.18 | 1423764_._5_._peg_._1796 | -
methionyl aminopeptidase | H2O + H+ + met-L-ala-L ⇌ L-Alanine + L-Methionine | cytosol | - | 1423764_._5_._peg_._1796 | -
aminopeptidase | H2O + Gly-Met ⇌ Glycine + L-Methionine | cytosol | 3.4.13.18 | 1423764_._5_._peg_._1796 | -
Gly-Leu aminopeptidase | H2O + Gly-Leu ⇌ Glycine + L-Leucine | cytosol | 3.4.11.2 | 1423764_._5_._peg_._1796 | -
Glycodeoxycholate amidohydrolase | H2O + Glycodeoxycholate ⇌ Glycine + Deoxycholate | cytosol | 3.5.1.24 | 1423764_._5_._peg_._1522 or 1423764_._5_._peg_._1978 | -
methionyl aminopeptidase | H2O + gly-asn-L ⇌ Glycine + L-Asparagine | cytosol | - | 1423764_._5_._peg_._1796 | -
Taurodeoxycholate amidohydrolase | H2O + Taurodeoxycholate ⇌ Taurine + Deoxycholate | cytosol | 3.5.1.24 | 1423764_._5_._peg_._1522 or 1423764_._5_._peg_._1978 | -
thiazole phosphate synthesis | ATP + L-Tyrosine + L-Cysteine + 1-deoxy-D-xylulose5-phosphate → H2O + CO2 + PPi + AMP + L-Alanine + 2 H+ + 4-Methyl-5--2-phosphoethyl-thiazole + 4-Hydroxy-benzylalcohol | cytosol | - | 1423764_._5_._peg_._1380 | -
O-Acylcarnitine acylhydrolase | H2O + O-Acylcarnitine ⇌ Carboxylic acid + H+ + Carnitine | cytosol | 3.1.1.28 | 1423764_._5_._peg_._1765 | -
rxn07056 | H2O + Amide ⇌ NH3 + Carboxylic acid | cytosol | 3.5.1.1, 3.5.1.12, 3.5.1.19 | 1423764_._5_._peg_._1025 or 1423764_._5_._peg_._1986 | -
(S,S)-Butane-2,3-diol:NAD+ oxidoreductase | NAD + (S,S)-2,3-Butanediol ⇌ NADH + H+ + (S)-Acetoin | cytosol | - | 1423764_._5_._peg_._870 | -
DNA replication | → DNA replication | cytosol | - | (1423764_._5_._peg_._1281 or 1423764_._5_._peg_._736) and 1423764_._5_._peg_._1427 and 1423764_._5_._peg_._450 and 1423764_._5_._peg_._596 and 1423764_._5_._peg_._67 and 1423764_._5_._peg_._73 and 1423764_._5_._peg_._740 and 1423764_._5_._peg_._741 and 1423764_._5_._peg_._744 and 1423764_._5_._peg_._745 | -
ATP:guanidinoethyyl-methyl-phosphate phosphotransferase | ATP + Guanidinoethyl methyl phosphate ⇌ ADP + H+ + N'-Phosphoguanidinoethyl methyl phosphate | cytosol | 2.7.3.7 | 1423764_._5_._peg_._1115 | -
O-Succinylbenzoyl-CoA 1,4-dihydroxy-2-naphthoate-lyase | Succinylbenzoyl-CoA ⇌ CoA + 1-4-Dihydroxy-2-naphthoate | cytosol | 4.1.3.36 | 1423764_._5_._peg_._1106 | -
ATP:D-ribose-5-phosphate 1-phosphotransferase | ATP + H+ + ribose-5-phosphate ⇌ ADP + Ribose 1,5-bisphosphate | cytosol | 2.7.1.18 | 1423764_._5_._peg_._827 | -
isohexadecanoyl-phosphatidate cytidylyltransferase | CTP + 1,2-diisohexadecanoyl-sn-glycerol 3-phosphate ⇌ PPi + H+ + CDP-1,2-diisohexadecanoylglycerol | cytosol | 2.7.7.41 | 1423764_._5_._peg_._1953 | -
isohexadecanoyl-CDPdiacylglycerol:sn-glycerol-3-phosphate 3-phosphatidyltransferase | Glycerol-3-phosphate + CDP-1,2-diisohexadecanoylglycerol ⇌ CMP + Diisohexadecanoylphosphatidylglycerophosphate | cytosol | 2.7.8.5 | 1423764_._5_._peg_._1706 | -
Lactose galactohydrolase | H2O + LACT ⇌ D-Glucose + Galactose | cytosol | 3.2.1.108, 3.2.1.23 | 1423764_._5_._peg_._806 or 1423764_._5_._peg_._805 | -
Maltodextrin glucosidase (maltopentaose) | H2O + Maltopentaose ⇌ D-Glucose + Maltotetraose | cytosol | - | 1423764_._5_._peg_._1294 | -
D-Glucose-1-phosphate:D-glucose-1-phosphate 6-phosphotransferase | 2 H+ + 2 Glucose-1-phosphate ⇌ D-Glucose + D-glucose-1,6-biphosphate | cytosol | 2.7.1.41 | 1423764_._5_._peg_._710 | -
Maltodextrin glucosidase (maltohexaose) | H2O + Maltohexaose ⇌ D-Glucose + Maltopentaose | cytosol | - | 1423764_._5_._peg_._1294 | -
Maltodextrin glucosidase (maltotetraose) | H2O + Maltotetraose ⇌ D-Glucose + Amylotriose | cytosol | - | 1423764_._5_._peg_._1294 | -
D-glucose aldose-ketose-isomerase | D-Glucose ⇌ D-Fructose | cytosol | 5.3.1.5 | 1423764_._5_._peg_._1892 or 1423764_._5_._peg_._916 | -
ATP:D-fructose 6-phosphotransferase | ATP + D-Fructose ⇌ ADP + H+ + D-fructose-6-phosphate | cytosol | 2.7.1.1, 2.7.1.4 | 1423764_._5_._peg_._920 | -
ITP:D-fructose-6-phosphate 1-phosphotransferase | ITP + D-fructose-6-phosphate ⇌ H+ + IDP + D-fructose-1,6-bisphosphate | cytosol | 2.7.1.11 | 1423764_._5_._peg_._500 or 1423764_._5_._peg_._545 | -
UTP:D-fructose-6-phosphate 1-phosphotransferase | UTP + D-fructose-6-phosphate ⇌ UDP + H+ + D-fructose-1,6-bisphosphate | cytosol | 2.7.1.11 | 1423764_._5_._peg_._500 or 1423764_._5_._peg_._545 | -
ADP:D-fructose-6-phosphate 1-phosphotransferase | ADP + D-fructose-6-phosphate ⇌ AMP + 2 H+ + D-fructose-1,6-bisphosphate | cytosol | 2.7.1.146 | 1423764_._5_._peg_._1401 or 1423764_._5_._peg_._2177 | -
CTP:D-fructose-6-phosphate 1-phosphotransferase | CTP + D-fructose-6-phosphate ⇌ H+ + CDP + D-fructose-1,6-bisphosphate | cytosol | 2.7.1.11 | 1423764_._5_._peg_._500 or 1423764_._5_._peg_._545 | -
D-glucose-6-phosphate aldose-ketose-isomerase | D-glucose-6-phosphate ⇌ D-fructose-6-phosphate | cytosol | 5.3.1.9 | 1423764_._5_._peg_._1892 or 1423764_._5_._peg_._916 | -
beta-D-fructose-2,6-bisphosphate 2-phosphohydrolase | H2O + D-Fructose 2,6-bisphosphate ⇌ Phosphate + 2 H+ + D-fructose-6-phosphate | cytosol | 3.1.3.46 | 1423764_._5_._peg_._2132 or 1423764_._5_._peg_._2173 | -
Maltodextrin glucosidase (maltoheptaose) | H2O + Maltoheptaose ⇌ D-Glucose + Maltohexaose | cytosol | - | 1423764_._5_._peg_._1294 | -
CDP-diacylglycerol synthetase (n-C14:1) | CTP + 1,2-ditetradec-7-enoyl-sn-glycerol 3-phosphate ⇌ PPi + H+ + CDP-1,2-ditetradec-7-enoylglycerol | cytosol | 2.7.7.41 | 1423764_._5_._peg_._1953 | -
Phosphatidylglycerol synthase (n-C14:1) | Glycerol-3-phosphate + CDP-1,2-ditetradec-7-enoylglycerol ⇌ CMP + Phosphatidylglycerophosphate ditetradec-7-enoyl | cytosol | 2.7.8.5 | 1423764_._5_._peg_._1706 | -
Glycerophosphodiester phosphodiesterase (Glycerophosphoglycerol) | H2O + Glycerophosphoglycerol ⇌ H+ + Glycerol-3-phosphate + Glycerol | cytosol | 3.1.4.46 | 1423764_._5_._peg_._170 or 1423764_._5_._peg_._858 | -
isopentadecanoyl-CDPdiacylglycerol:sn-glycerol-3-phosphate 3-phosphatidyltransferase | Glycerol-3-phosphate + CDP-1,2-diisopentadecanoylglycerol ⇌ CMP + Diisopentadecanoylphosphatidylglycerophosphate | cytosol | 2.7.8.5 | 1423764_._5_._peg_._1706 | -
anteisopentadecanoyl-CDPdiacylglycerol:sn-glycerol-3-phosphate 3-phosphatidyltransferase | Glycerol-3-phosphate + CDP-1,2-dianteisopentadecanoylglycerol ⇌ CMP + Dianteisopentadecanoylphosphatidylglycerophosphate | cytosol | 2.7.8.5 | 1423764_._5_._peg_._1706 | -
Phosphatidylglycerol synthase (n-C16:0) | Glycerol-3-phosphate + CDP-1,2-dihexadecanoylglycerol ⇌ CMP + Phosphatidylglycerophosphate dihexadecanoyl | cytosol | 2.7.8.5 | 1423764_._5_._peg_._1706 | -
Phosphatidylglycerol synthase (n-C18:1) | Glycerol-3-phosphate + CDP-1,2-dioctadec-11-enoylglycerol ⇌ CMP + Phosphatidylglycerophosphate dioctadec-11-enoyl | cytosol | 2.7.8.5 | 1423764_._5_._peg_._1706 | -
Phosphatidylglycerol synthase (n-C18:0) | Glycerol-3-phosphate + CDP-1,2-dioctadecanoylglycerol ⇌ CMP + Phosphatidylglycerophosphate dioctadecanoyl | cytosol | 2.7.8.5 | 1423764_._5_._peg_._1706 | -
anteisoheptadecanoyl-CDPdiacylglycerol:sn-glycerol-3-phosphate 3-phosphatidyltransferase | Glycerol-3-phosphate + CDP-1,2-dianteisoheptadecanoylglycerol ⇌ CMP + Dianteisoheptadecanoylphosphatidylglycerophosphate | cytosol | 2.7.8.5 | 1423764_._5_._peg_._1706 | -
anteisoheptadecanoyl-Phosphatidylglycerophosphate phosphohydrolase | H2O + Dianteisoheptadecanoylphosphatidylglycerophosphate → Phosphate + H+ + Dianteisoheptadecanoylphosphatidylglycerol | cytosol | 3.1.3.27 | - | -
anteisoheptadecanoyl-cardiolipin synthase | 2 Dianteisoheptadecanoylphosphatidylglycerol → Glycerol + Anteisoheptadecanoylcardiolipin (B. subtilis) | cytosol | - | - | -
Phosphatidylglycerol synthase (n-C14:0) | Glycerol-3-phosphate + CDP-1,2-ditetradecanoylglycerol ⇌ CMP + Phosphatidylglycerophosphate ditetradecanoyl | cytosol | 2.7.8.5 | 1423764_._5_._peg_._1706 | -
isoheptadecanoyl-CDPdiacylglycerol:sn-glycerol-3-phosphate 3-phosphatidyltransferase | Glycerol-3-phosphate + CDP-1,2-diisoheptadecanoylglycerol ⇌ CMP + Diisoheptadecanoylphosphatidylglycerophosphate | cytosol | 2.7.8.5 | 1423764_._5_._peg_._1706 | -
isoheptadecanoyl-Phosphatidylglycerophosphate phosphohydrolase | H2O + Diisoheptadecanoylphosphatidylglycerophosphate → Phosphate + H+ + Diisoheptadecanoylphosphatidylglycerol | cytosol | 3.1.3.27 | - | -
isoheptadecanoyl-cardiolipin synthase | 2 Diisoheptadecanoylphosphatidylglycerol → Glycerol + Isoheptadecanoylcardiolipin (B. subtilis) | cytosol | - | - | -
isotetradecanoyl-CDPdiacylglycerol:sn-glycerol-3-phosphate 3-phosphatidyltransferase | Glycerol-3-phosphate + CDP-1,2-diisotetradecanoylglycerol ⇌ CMP + Diisotetradecanoylphosphatidylglycerophosphate | cytosol | 2.7.8.5 | 1423764_._5_._peg_._1706 | -
Phosphatidylglycerol synthase (n-C12:0) | Glycerol-3-phosphate + CDP-1,2-didodecanoylglycerol ⇌ CMP + Phosphatidylglycerophosphate didodecanoyl | cytosol | 2.7.8.5 | 1423764_._5_._peg_._1706 | -
Phosphatidylglycerol synthase (n-C16:1) | Glycerol-3-phosphate + CDP-1,2-dihexadec-9-enoylglycerol ⇌ CMP + Phosphatidylglycerophosphate dihexadec-9-enoyl | cytosol | 2.7.8.5 | 1423764_._5_._peg_._1706 | -
isoheptadecanoyl-glycerol-3-phosphate O-acyltransferase | Glycerol-3-phosphate + fa11coa → CoA + 1-isoheptadecanoyl-sn-glycerol 3-phosphate | cytosol | 2.3.1.15 | - | -
isoheptadecanoyl-1-acylglycerol-3-phosphate O-acyltransferase | fa11coa + 1-isoheptadecanoyl-sn-glycerol 3-phosphate → CoA + H+ + 1,2-diisoheptadecanoyl-sn-glycerol 3-phosphate | cytosol | 2.3.1.51 | - | -
isoheptadecanoyl-phosphatidate cytidylyltransferase | CTP + 1,2-diisoheptadecanoyl-sn-glycerol 3-phosphate ⇌ PPi + H+ + CDP-1,2-diisoheptadecanoylglycerol | cytosol | 2.7.7.41 | 1423764_._5_._peg_._1953 | -
isoheptadecanoyl-CDPdiacylglycerol-serine O-phosphatidyltransferase | L-Serine + CDP-1,2-diisoheptadecanoylglycerol → CMP + 2 H+ + Diisoheptadecanoylphosphatidylserine | cytosol | 2.7.8.8 | - | -
isoheptadecanoyl-phosphatidylserine decarboxylase | 2 H+ + Diisoheptadecanoylphosphatidylserine → CO2 + Diisoheptadecanoylphosphatidylethanolamine | cytosol | 4.1.1.65 | - | -
isoheptadecanoyl-Diacylglycerol kinase | ADP + 1,2-diisoheptadecanoyl-sn-glycerol 3-phosphate → ATP + 1,2-Diisoheptadecanoyl-sn-glycerol | cytosol | 2.7.1.107 | - | -
isoheptadecanoyl-UDP-glucosyltransferase (monoglucosyl) | UDP-glucose + 1,2-Diisoheptadecanoyl-sn-glycerol → UDP + Monoglucosyl-1,2 diisoheptadecanoylglycerol | cytosol | - | - | -
isoheptadecanoyl-UDP-glucosyltransferase (diglucosyl) | UDP-glucose + Monoglucosyl-1,2 diisoheptadecanoylglycerol → UDP + Diglucosyl-1,2 diisoheptadecanoylglycerol | cytosol | - | - | -
isoheptadecanoyl-lipoteichoic acid synthesis (n=24), linked, unsubstituted | 24 CDPglycerol + Diglucosyl-1,2 diisoheptadecanoylglycerol → 24 CMP + 24 H+ + Isoheptadecanoyllipoteichoic acid (n=24), linked, unsubstituted | cytosol | 2.7.8.12 | - | -
isoheptadecanoyl-lipoteichoic acid synthesis (n=24), linked, glucose substituted | 24 UDP-glucose + Isoheptadecanoyllipoteichoic acid (n=24), linked, unsubstituted → 24 UDP + Isoheptadecanoyllipoteichoic acid (n=24), linked, glucose substituted | cytosol | 2.4.1.52 | - | -
isoheptadecanoyl-lipoteichoic acid synthesis (n=24), unlinked, D-alanine substituted | 24 ATP + 24 D-Alanine + Isoheptadecanoyllipoteichoic acid (n=24), linked, unsubstituted → 24 PPi + 24 AMP + 48 H+ + Isoheptadecanoyllipoteichoic acid (n=24), linked, D-alanine substituted | cytosol | - | - | -
isoheptadecanoyl-lipoteichoic acid synthesis (n=24), linked, N-acetylglucosamine substituted | 24 UDP-N-acetylglucosamine + Isoheptadecanoyllipoteichoic acid (n=24), linked, unsubstituted → 24 UDP + Isoheptadecanoyllipoteichoic acid (n=24), linked, N-acetyl-D-glucosamine | cytosol | 2.7.8.- | - | -
Lysophospholipase L2 (2-acylglycerophosphotidate, n-C18:0) | 2 H+ + Glycerol-3-phosphate + ocdca → H2O + 2-octadecanoyl-sn-glycerol 3-phosphate | cytosol | 3.1.1.5 | - | -
Phospholipase A1 (phosphatidate, n-C18:0) (periplasm) | H+ + ocdca + 2-octadecanoyl-sn-glycerol 3-phosphate → H2O + 1,2-dioctadecanoyl-sn-glycerol 3-phosphate | cytosol | 3.1.1.32 | - | -
CDP-diacylglycerol synthetase (n-C18:0) | CTP + 1,2-dioctadecanoyl-sn-glycerol 3-phosphate ⇌ PPi + H+ + CDP-1,2-dioctadecanoylglycerol | cytosol | 2.7.7.41 | 1423764_._5_._peg_._1953 | -
diacylglycerol kinase (n-C18:0) | ADP + 1,2-dioctadecanoyl-sn-glycerol 3-phosphate → ATP + 1,2-Diacyl-sn-glycerol dioctadecanoyl | cytosol | 2.7.1.107 | - | -
stearoyl-UDP-glucosyltransferase (monoglucosyl) | UDP-glucose + 1,2-Diacyl-sn-glycerol dioctadecanoyl → UDP + Monoglucosyl-1,2 distearoylglycerol | cytosol | - | - | -
stearoyl-UDP-glucosyltransferase (diglucosyl) | UDP-glucose + Monoglucosyl-1,2 distearoylglycerol → UDP + Diglucosyl-1,2 distearoylglycerol | cytosol | - | - | -
stearoyl-lipoteichoic acid synthesis (n=24), linked, unsubstituted | 24 CDPglycerol + Diglucosyl-1,2 distearoylglycerol → 24 CMP + 24 H+ + Stearoyllipoteichoic acid (n=24), linked, unsubstituted | cytosol | 2.7.8.12 | - | -
stearoyl-lipoteichoic acid synthesis (n=24), linked, glucose substituted | 24 UDP-glucose + Stearoyllipoteichoic acid (n=24), linked, unsubstituted → 24 UDP + Stearoyllipoteichoic acid (n=24), linked, glucose substituted | cytosol | 2.4.1.52 | - | -
stearoyl-lipoteichoic acid synthesis (n=24), unlinked, D-alanine substituted | 24 ATP + 24 D-Alanine + Stearoyllipoteichoic acid (n=24), linked, unsubstituted → 24 PPi + 24 AMP + 48 H+ + Stearoyllipoteichoic acid (n=24), linked, D-alanine substituted | cytosol | - | - | -
stearoyl-lipoteichoic acid synthesis (n=24), linked, N-acetylglucosamine substituted | 24 UDP-N-acetylglucosamine + Stearoyllipoteichoic acid (n=24), linked, unsubstituted → 24 UDP + Stearoyllipoteichoic acid (n=24), linked, N-acetyl-D-glucosamine | cytosol | 2.7.8.- | - | -
anteisoheptadecanoyl-glycerol-3-phosphate O-acyltransferase | Glycerol-3-phosphate + fa12coa → CoA + 1-anteisoheptadecanoyl-sn-glycerol 3-phosphate | cytosol | 2.3.1.15 | - | -
anteisoheptadecanoyl-1-acylglycerol-3-phosphate O-acyltransferase | fa12coa + 1-anteisoheptadecanoyl-sn-glycerol 3-phosphate → CoA + H+ + 1,2-dianteisoheptadecanoyl-sn-glycerol 3-phosphate | cytosol | 2.3.1.51 | - | -
anteisoheptadecanoyl-phosphatidate cytidylyltransferase | CTP + 1,2-dianteisoheptadecanoyl-sn-glycerol 3-phosphate ⇌ PPi + H+ + CDP-1,2-dianteisoheptadecanoylglycerol | cytosol | 2.7.7.41 | 1423764_._5_._peg_._1953 | -
anteisoheptadecanoyl-CDPdiacylglycerol-serine O-phosphatidyltransferase | L-Serine + CDP-1,2-dianteisoheptadecanoylglycerol → CMP + 2 H+ + Dianteisoheptadecanoylphosphatidylserine | cytosol | 2.7.8.8 | - | -
anteisoheptadecanoyl-phosphatidylserine decarboxylase | 2 H+ + Dianteisoheptadecanoylphosphatidylserine → CO2 + Dianteisoheptadecanoylphosphatidylethanolamine | cytosol | 4.1.1.65 | - | -
anteisoheptadecanoyl-Diacylglycerol kinase | ADP + 1,2-dianteisoheptadecanoyl-sn-glycerol 3-phosphate → ATP + 1,2-Dianteisoheptadecanoyl-sn-glycerol | cytosol | 2.7.1.107 | - | -
anteisoheptadecanoyl-UDP-glucosyltransferase (monoglucosyl) | UDP-glucose + 1,2-Dianteisoheptadecanoyl-sn-glycerol → UDP + Monoglucosyl-1,2 dianteisoheptadecanoylglycerol | cytosol | - | - | -
anteisoheptadecanoyl-UDP-glucosyltransferase (diglucosyl) | UDP-glucose + Monoglucosyl-1,2 dianteisoheptadecanoylglycerol → UDP + Diglucosyl-1,2 dianteisoheptadecanoylglycerol | cytosol | - | - | -
anteisoheptadecanoyl-lipoteichoic acid synthesis (n=24), linked, unsubstituted | 24 CDPglycerol + Diglucosyl-1,2 dianteisoheptadecanoylglycerol → 24 CMP + 24 H+ + Anteisoheptadecanoyllipoteichoic acid (n=24), linked, unsubstituted | cytosol | 2.7.8.12 | - | -
anteisoheptadecanoyl-lipoteichoic acid synthesis (n=24), linked, glucose substituted | 24 UDP-glucose + Anteisoheptadecanoyllipoteichoic acid (n=24), linked, unsubstituted → 24 UDP + Anteisoheptadecanoyllipoteichoic acid (n=24), linked, glucose substituted | cytosol | 2.4.1.52 | - | -
anteisoheptadecanoyl-lipoteichoic acid synthesis (n=24), linked, N-acetylglucosamine substituted | 24 UDP-N-acetylglucosamine + Anteisoheptadecanoyllipoteichoic acid (n=24), linked, unsubstituted → 24 UDP + Anteisoheptadecanoyllipoteichoic acid (n=24), linked, N-acetyl-D-glucosamine | cytosol | 2.7.8.- | - | -
anteisoheptadecanoyl-lipoteichoic acid synthesis (n=24), unlinked, D-alanine substituted | 24 ATP + 24 D-Alanine + Anteisoheptadecanoyllipoteichoic acid (n=24), linked, unsubstituted → 24 PPi + 24 AMP + 48 H+ + Anteisoheptadecanoyllipoteichoic acid (n=24), linked, D-alanine substituted | cytosol | - | - | -
rxn02687 | NAD + (R)-Mandelate ⇌ NADH + H+ + Benzoylformate | cytosol | 1.1.1.379, 1.2.1.- | 1423764_._5_._peg_._1751 | -
ATP:sedoheptulose 1-phosphotransferase | ATP + Volemulose ⇌ ADP + Sedoheptulose 1-phosphate | cytosol | 2.7.1.3 | 1423764_._5_._peg_._1670 | -
2-Acetolactate carboxy-lyase | H+ + ALCTT → CO2 + ACTN | cytosol | 4.1.1.5 | 1423764_._5_._peg_._206 or 1423764_._5_._peg_._700 | -
NAD kinase (dTTP) | NAD + TTP ⇌ NADP + H+ + dTDP | cytosol | 2.7.1.23 | 1423764_._5_._peg_._1354 | -
methionyl aminopeptidase | H2O + gly-pro-L → Glycine + L-Proline | cytosol | - | 1423764_._5_._peg_._1796 | -
isotetradecanoyl-phosphatidate cytidylyltransferase | CTP + 1,2-diisotetradecanoyl-sn-glycerol 3-phosphate ⇌ PPi + H+ + CDP-1,2-diisotetradecanoylglycerol | cytosol | 2.7.7.41 | 1423764_._5_._peg_._1953 | -
lactate oxidation | L-Lactate + Ubiquinone-8 → Pyruvate + Ubiquinol-8 | cytosol | 1.1.2.3 | 1423764_._5_._peg_._2040 or 1423764_._5_._peg_._309 or 1423764_._5_._peg_._311 or 1423764_._5_._peg_._968 | -
2-Acetolactate pyruvate-lyase (carboxylating) | TPP + ALCTT ⇌ Pyruvate + 2-Hydroxyethyl-ThPP | cytosol | 2.2.1.6 | 1423764_._5_._peg_._699 | -
menaquinone biosynthesis protein-related | CO2 + Pyruvate + SHCHC → 2-Oxoglutarate + H+ + Isochorismate | cytosol | 2.5.1.64, 4.1.1.71, 4.1.3.- | - | -
Biuret amidohydrolase | H2O + H+ + Biuret ⇌ CO2 + NH3 + Urea | cytosol | 3.5.1.84 | 1423764_._5_._peg_._1410 | -
D-ribose aldose-ketose-isomerase | D-Ribose ⇌ D-Ribulose | cytosol | 5.3.1.20 | 1423764_._5_._peg_._886 | -
14-methyl-trans-pentadec-2-enoyl-ACP:NAD+ oxidoreductase (A-specific) | NADH + H+ + 14-methyl-trans-pentadec-2-enoyl-ACP → NAD + 14-methyl-pentadecanoyl-ACP | cytosol | 1.3.1.0 | 1423764_._5_._peg_._421 | -
Undecaprenyl-diphospho-N-acetylmuramoyl-(N-acetylglucosamine)- | ATP + NH3 + Undecaprenyl-diphospho-N-acetylmuramoyl-(N-acetylglucosamine)-L-alanyl-D-glutamyl-L-lysyl-D-alanyl-D-alanine → ADP + Phosphate + H+ + Undecaprenyl-diphospho-N-acetylmuramoyl-(N-acetylglucosamine)-L-alanyl-D-glutaminyl-L-lysyl-D-alanyl-D-alanine | cytosol | 6.3.1.2 | 1423764_._5_._peg_._230 | -